One subsystem of AGORA2 Cutibacterium acnes C1, a genome-scale metabolic model of Cutibacterium acnes C1, version 2.01: 13 reactions and 20 genes.

reaction | equation | compartment | EC | gene rule | PMID
3-deoxy-D-arabino-heptulosonate 7-phosphate synthetase | D-Erythrose 4-phosphate + H2O + Phosphoenolpyruvate -> 2-Dehydro-3-deoxy-D-arabino-heptonate 7-phosphate + phosphate | cytosol | 4.1.2.15 | PAC1_RS03725 and unknown genes | -
3-dehydroquinate synthase | 2-Dehydro-3-deoxy-D-arabino-heptonate 7-phosphate -> 3-Dehydroquinate + phosphate | cytosol | 4.2.3.4 | WP_002517435.1 or WP_002516868.1 or WP_015011645.1 or PAC1_RS06090 | -
3-dehydroquinate dehydratase, irreversible | 3-Dehydroquinate -> 3-Dehydroshikimate + H2O | cytosol | 4.2.1.10 | PAC1_RS08570 or WP_002516132.1 | -
shikimate dehydrogenase | 3-Dehydroshikimate + H+ + NADPH <-> NADP+ + Shikimate | cytosol | 1.1.1.25 | PAC1_RS06075 or WP_002516773.1 | -
shikimate kinase | ATP + Shikimate -> ADP + H+ + Shikimate 5-phosphate | cytosol | 2.7.1.71 | 1234380.3.1277_1.peg | -
3-phosphoshikimate 1-carboxyvinyltransferase | Phosphoenolpyruvate + Shikimate 5-phosphate <-> 5-O-(1-Carboxyvinyl)-3-phosphoshikimate + phosphate | cytosol | 2.5.1.19 | 1234380.3.1365_6.peg | -
chorismate synthase | 5-O-(1-Carboxyvinyl)-3-phosphoshikimate -> chorismate + phosphate | cytosol | 4.2.3.5 | 1234380.3.1276.peg | -
chorismate mutase | chorismate -> Prephenate | cytosol | 5.4.99.5 | 1234380.3.1886_10.peg | -
L-arogenate:2-oxoglutarate aminotransferase | L-Arogenate + Oxaloacetate <-> L-aspartate + Prephenate | cytosol | 2.6.1.57 | 1234380.3.1247_20.peg or 1234380.3.38_17.peg or 1234380.3.951_21.peg or 1234380.3.952_21.peg | -
2-hydroxy-6-ketonona-2,4-dienedioic acid hydrolase | H2O + 2-Hydroxy-6-oxonona-2,4-diene-1,9-dioate -> H+ + 2-Oxopent-4-enoate + Succinate | cytosol | 3.7.1.- | PAC1_RS02130 | -
2-hydroxy-6-ketononotrienedioate hydrolase | H2O + 2-hydroxy-6-ketononatrienedioate -> Fumarate + H+ + 2-Oxopent-4-enoate | cytosol | 3.7.1.14 | PAC1_RS02130 | -
Phenylalanine Transaminase | 2-Oxoglutarate + L-phenylalanine <-> L-glutamate + keto-phenylpyruvate | cytosol | 2.6.1.1, 2.6.1.42, 2.6.1.5, 2.6.1.57, 2.6.1.58, 2.6.1.9 | 1234380.3.1247_20.peg or 1234380.3.38_17.peg or 1234380.3.951_21.peg or 1234380.3.952_21.peg | -
L-Phenylalanine ammonia-lyase | L-phenylalanine <-> trans-Cinnamate + Ammonium | cytosol | - | PAC1_RS10915 or WP_002518175.1 | -

Genes: 1234380.3.1886_10.peg, 1234380.3.1276.peg, PAC1_RS03725, WP_002517435.1, WP_002516868.1, WP_015011645.1, PAC1_RS06090, PAC1_RS08570, WP_002516132.1, PAC1_RS02130, 1234380.3.1247_20.peg, 1234380.3.38_17.peg, 1234380.3.951_21.peg, 1234380.3.952_21.peg, 1234380.3.1365_6.peg, PAC1_RS10915, WP_002518175.1, PAC1_RS06075, WP_002516773.1, 1234380.3.1277_1.peg

Subsystem: Phenylalanine metabolism